Cardiolipin Biosynthesis CL(22:5(4Z,7Z,10Z,13Z,16Z)/18:0/20:3(11Z,14Z,17Z)/16:0) (SMP0695524)

Organism: Rattus norvegicus
Category: Metabolite Pathway / Metabolic
Propagated by homology from SMP0238984

Description:
Cardiolipin (CL) is an important component of the inner mitochondrial membrane where it constitutes about 20% of the total lipid composition. It is essential for the optimal function of numerous enzymes that are involved in mitochondrial energy metabolism (Wikipedia). Cardiolipin biosynthesis occurs mainly in the mitochondria, but there also exists an alternative synthesis route for CDP-diacylglycerol that takes place in the endoplasmic reticulum. This second route may supplement this pathway. All membrane-localized enzymes are coloured dark green in the image. First, dihydroxyacetone phosphate (or glycerone phosphate) from glycolysis is used by the cytosolic enzyme glycerol-3-phosphate dehydrogenase [NAD(+)] to synthesize sn-glycerol 3-phosphate. Second, the mitochondrial outer membrane enzyme glycerol-3-phosphate acyltransferase esterifies an acyl-group to the sn-1 position of sn-glycerol 3-phosphate to form 1-acyl-sn-glycerol 3-phosphate (lysophosphatidic acid or LPA). Third, the enzyme 1-acyl-sn-glycerol-3-phosphate acyltransferase converts LPA into phosphatidic acid (PA or 1,2-diacyl-sn-glycerol 3-phosphate) by esterifying an acyl-group to the sn-2 position of the glycerol backbone. PA is then transferred to the inner mitochondrial membrane to continue cardiolipin synthesis. Fourth, magnesium-dependent phosphatidate cytidylyltransferase catalyzes the conversion of PA into CDP-diacylglycerol. Fifth, CDP-diacylglycerol--glycerol-3-phosphate 3-phosphatidyltransferase synthesizes phosphatidylglycerophosphate (PGP). Sixth, phosphatidylglycerophosphatase and protein-tyrosine phosphatase dephosphorylates PGP to form phosphatidylglycerol (PG). Last, cardiolipin synthase catalyzes the synthesis of cardiolipin by transferring a phosphatidyl group from a second CDP-diacylglycerol to PG. It requires a divalent metal cation cofactor.

References:
PMID 15057822, PMID 22673903, PMID 15489334, PMID 15632090